One subsystem of AGORA2 Enterococcus faecalis TX0102, a genome-scale metabolic model of Enterococcus faecalis TX0102, version 2.01: 4 reactions and 5 genes.

1. formimidoylglutamase, EC 3.5.3.8
   N-Formimidoyl-L-glutamate + Water + proton → Formamide + L-glutamate  (cytosol)
   Genes: HMPREF9504_RS03215

2. Histidase, EC 4.3.1.3
   L-histidine → Ammonium + Urocanate  (cytosol)
   Genes: WP_002382341.1

3. Imidazole Acetaldeyde Dehydrogenase, EC 1.2.1.3
   Water + imidazole-4-acetaldehyde + Nicotinamide adenine dinucleotide → 2 proton + imidazol-4-ylacetate + Nicotinamide adenine dinucleotide - reduced  (cytosol)
   Genes: WP_002357511.1 or WP_002356250.1

4. N-Formyl-L-aspartate amidohydrolase
   Water + N-Formyl-L-aspartate ⇌ L-aspartate + Formate  (cytosol)
   Genes: HMPREF9504_RS14810

Genes: HMPREF9504_RS03215, WP_002382341.1, WP_002357511.1, WP_002356250.1, HMPREF9504_RS14810

Subsystem: Histidine metabolism